Lactobacillus sp. UMNPBX19 (Tjmoutinho/Lactobacillus): D-Glutamine and D-glutamate metabolism
Organism: Lactobacillus sp. UMNPBX19
3 reactions and 2 genes.
The model file names no subsystems; reactions are grouped by the subsystem or pathway that their identifiers have in BiGG, VMH, KEGG or MetaCyc, so a group may be only a fragment of its pathway.

- L-Glutamate <=> D-Glutamate in the cytosol. glutamate racemase (EC 5.1.1.3), encoded by 2042028_._3_._peg_._491.
- ATP + D-Glutamate + UDP-N-acetylmuramoyl-L-alanine => ADP + Phosphate + H+ + UDP-N-acetylmuramoyl-L-alanyl-D-glutamate in the cytosol. UDP-N-acetylmuramoyl-L-alanine:D-glutamate ligase(ADP-forming) (EC 6.3.2.9), encoded by 2042028_._3_._peg_._648.
- ATP + L-Alanine + UDP-MurNAc => ADP + Phosphate + H+ + UDP-N-acetylmuramoyl-L-alanine in the cytosol. UDP-N-acetylmuramate:L-alanine ligase (ADP-forming) (EC 6.3.2.8), no gene assigned.

Genes: 2042028_._3_._peg_._648, 2042028_._3_._peg_._491